One subsystem of AGORA2 Staphylococcus aureus M0646, a genome-scale metabolic model of Staphylococcus aureus M0646, version 2.01: 74 reactions and 32 genes.

- N-Acetyl-beta-D-mannosaminyl-1,4-N-acetyl-D- glucosaminyldiphosphoundecaprenol + 45 CDPglycerol ⇌ 45 CMP + 45 H+ + Prenol-45n teichoic acid in the cytosol. CDP-glycerol polyglycerophosphate glycerophosphotransferase, encoded by unknown gene and B709_RS12305.
- 45 D-alanine + 45 ATP + Prenol-45n teichoic acid → 45 AMP + 45 H2O + 45 Diphosphate + Prenol-45n teichoic acid-alanine substituted in the cytosol. D-alanine-polyphosphoribitol ligase, encoded by B709_RS13645 and B709_RS13640 and B709_RS13655 and B709_RS13650.
- Peptidoglycan polymer (n-1 subunits) + Prenol-45n teichoic acid-alanine substituted ⇌ glycerol teichoic acid (n=45), linked, D-ala substituted + Undecaprenyl phosphate in the cytosol. Teichoic acid D-alanine substituted export, encoded by (B709_RS05290 or B709_RS12295) and (B709_RS12300 or B709_RS05285).
- UDP-N-acetyl-alpha-D-glucosamine(2-) + Undecaprenyl phosphate → UMP + Undecaprenyl diphospho N-acetyl-glucosamine in the cytosol. UDP-N-acetylglucosamine:undecaprenylphosphate N-acetylglucosamine -1-phosphate transferase (EC 2.7.8.33), encoded by B709_RS12840.
- H2O + 30 UDP-N-acetyl-D-galactosamine(2-) + 30 UDPglucose ⇌ minor teichoic acid (acetylgalactosamine glucose phosphate, n=30) + 30 UDP + 30 UMP in the cytosol. Minor teichoic acid synthesis (n=30), no gene assigned.
- 45 UDP-N-acetyl-D-galactosamine(2-) + 45 UDP-D-glucuronate ⇌ 45 H+ + teichuronic acid (GlcA + GalNac, 45 repeating unit) + 45 UDP + 45 UMP in the cytosol. teichuronic acid n=45 unlinked GalNAc-GlcA repeated, encoded by unknown genes and B709_RS09885 and unknown genes.
- UDP-N-acetylmuramoyl-L-alanyl-gamma-D-glutamyl-L-lysyl-D-alanyl-D-alanine + Undecaprenyl phosphate → Undecaprenyl-diphospho-N-acetylmuramoyl-L-alanyl-gamma-D-glutamyl-L-lysyl-D-alanyl-D-alanine + UMP in the cytosol. phospho-N-acetylmuramoyl-pentapeptide-transferase (gamma-glutamate) (EC 2.7.8.13), encoded by B709_RS14870.
- Undecaprenyl-diphospho-N-acetylmuramoyl-L-alanyl-gamma-D-glutamyl-L-lysyl-D-alanyl-D-alanine + UDP-N-acetyl-alpha-D-glucosamine(2-) → H+ + Undecaprenyl-diphospho-N-acetylmuramoyl-(N-acetylglucosamine)-L-alanyl-gamma-D-glutamyl-L-lysyl-D-alanyl-D-alanine + UDP in the cytosol. UDP-N-acetylglucosamine-N-acetylmuramyl-(pentapeptide)pyrophosphoryl-undecaprenol N-acetylglucosamine transferase (EC 2.4.1.227), encoded by B709_RS16345.
- ATP + Ammonium + Undecaprenyl-diphospho-N-acetylmuramoyl-(N-acetylglucosamine)-L-alanyl-gamma-D-glutamyl-L-lysyl-D-alanyl-D-alanine → ADP + H+ + phosphate + Undecaprenyl-diphospho-N-acetylmuramoyl-(N-acetylglucosamine)-L-alanyl-D-isoglutaminyl-L-lysyl-D-alanyl-D-alanine in the cytosol. glutamine synthetase (uaaGgla) (EC 6.3.1.2), encoded by B709_RS15805.
- Undecaprenyl phosphate + UDP-N-acetylmuramoyl-L-alanyl-D-glutamyl-meso-2,6-diaminopimeloyl-D-alanyl-D-alanine → Undecaprenyl-diphospho-N-acetylmuramoyl-L-alanyl-D-glutamyl-meso-2,6-diaminopimeloyl-D-alanyl-D-alanine + UMP in the cytosol. phospho-N-acetylmuramoyl-pentapeptide-transferase (meso-2,6-diaminopimelate) (EC 2.7.8.13), encoded by B709_RS14870.
- UDP-N-acetyl-alpha-D-glucosamine(2-) + Undecaprenyl-diphospho-N-acetylmuramoyl-L-alanyl-D-glutamyl-meso-2,6-diaminopimeloyl-D-alanyl-D-alanine → H+ + Undecaprenyl-diphospho-N-acetylmuramoyl-(N-acetylglucosamine)-L-ala-D-glu-meso-2,6-diaminopimeloyl-D-ala-D-ala + UDP in the cytosol. UDP-N-acetylglucosamine-N-acetylmuramyl-(pentapeptide)pyrophosphoryl-undecaprenol N-acetylglucosamine transferase (EC 2.4.1.227), encoded by B709_RS16345.
- ATP + Ammonium + Undecaprenyl-diphospho-N-acetylmuramoyl-(N-acetylglucosamine)-L-ala-D-glu-meso-2,6-diaminopimeloyl-D-ala-D-ala → ADP + H+ + phosphate + Undecaprenyl-diphospho-N-acetylmuramoyl-(N-acetylglucosamine)-L-alanyl-D-glutaminyl-meso-2,6-diaminopimeloyl-D-alanyl-D-alanine in the cytosol. glutamine synthetase (uaagmda) (EC 6.3.1.2), encoded by B709_RS15805.
- Peptidoglycan polymer (n-1 subunits) + H+ + Undecaprenyl-diphospho-N-acetylmuramoyl-(N-acetylglucosamine)-L-ala-D-glu-meso-2,6-diaminopimeloyl-D-ala-D-ala → Peptidoglycan polymer (n subunits) + CO2 + Undecaprenyl diphosphate in the cytosol. Peptidoglycan subunit synthesis, encoded by B709_RS04425 or B709_RS16495.
- H2O + Undecaprenyl diphosphate → H+ + phosphate + Undecaprenyl phosphate in the cytosol. undecaprenyl-diphosphatase (EC 3.6.1.27), encoded by B709_RS12525.
- Peptidoglycan polymer (n-1 subunits) + Prenol-45n teichoic acid-glucose substituted ⇌ glycerol teichoic acid (n=45), linked, glucose substituted + Undecaprenyl phosphate in the cytosol. Teichoic acid glucose substituted export, encoded by (B709_RS12300 or B709_RS05285) and (B709_RS05290 or B709_RS12295).
- Peptidoglycan polymer (n-1 subunits) + Prenol-45n teichoic acid ⇌ glycerol teichoic acid (n=45), linked, unsubstituted + Undecaprenyl phosphate in the cytosol. Teichoic acid unsubstituted export, encoded by (B709_RS12295 or B709_RS05290) and (B709_RS05285 or B709_RS12300).
- Prenol-45n teichoic acid + 45 UDPglucose ⇌ 45 H+ + Prenol-45n teichoic acid-glucose substituted + 45 UDP in the cytosol. Polyglycerol-phosphate alpha-glucosyltransferase, encoded by B709_RS18335 or B709_RS11945 or B709_RS11940.
- Acetyl-CoA + D-Glucosamine 1-phosphate → N-Acetyl-D-glucosamine 1-phosphate + CoA + H+ in the cytosol. glucosamine-1-phosphate N-acetyltransferase (EC 2.3.1.157), encoded by 1214901.3.1478_5_4.peg.
- ATP + Ammonium + Undecaprenyl-diphospho-N-acetylmuramoyl-(N-acetylglucosamine)-L-alanyl-D-glutamyl-L-lysyl-D-alanyl-D-alanine → ADP + H+ + phosphate + Undecaprenyl-diphospho-N-acetylmuramoyl-(N-acetylglucosamine)-L-alanyl-D-glutaminyl-L-lysyl-D-alanyl-D-alanine in the cytosol. glutamine synthetase (uaaAgld) (EC 6.3.1.2), encoded by B709_RS15805.
- Glycerol 3-phosphate + fa6coa,Iso-C16:0 CoA Isohexadecanoyl-CoA ⇌ 1-hexadecanoyl-sn-glycerol 3-phosphate + CoA in the cytosol. Hexadecanoyl(palmitoyl)-glycerol-3-phosphate O-acyltransferase, encoded by B709_RS15100 and B709_RS16030.
- 1,2-Diisoheptadecanoyl-sn-glycerol + UDPglucose ⇌ H+ + Monoglucosyl-1,2 diisoheptadecanoylglycerol + UDP in the cytosol. isoheptadecanoyl-UDP-glucosyltransferase (monoglucosyl), encoded by B709_RS14055.
- Monoglucosyl-1,2 diisoheptadecanoylglycerol + UDPglucose ⇌ Diglucosyl-1,2 diisoheptadecanoylglycerol + H+ + UDP in the cytosol. isoheptadecanoyl-UDP-glucosyltransferase (diglucosyl), encoded by B709_RS14055.
- 24 CDPglycerol + Diglucosyl-1,2 diisoheptadecanoylglycerol ⇌ 24 CMP + 24 H+ + Isoheptadecanoyllipoteichoic acid (n=24), linked, unsubstituted in the cytosol. isoheptadecanoyl-lipoteichoic acid synthesis (n=24), linked, unsubstituted (EC 2.7.8.12), no gene assigned.
- Isoheptadecanoyllipoteichoic acid (n=24), linked, unsubstituted + 24 UDPglucose ⇌ 24 H+ + Isoheptadecanoyllipoteichoic acid (n=24), linked, glucose substituted + 24 UDP in the cytosol. Isoheptadecanoyl-lipoteichoic acid synthesis n=24 linked glucose substituted, encoded by B709_RS11945 or B709_RS18335 or B709_RS11940.
- 24 D-alanine + 24 ATP + Isoheptadecanoyllipoteichoic acid (n=24), linked, unsubstituted → 24 AMP + 24 H2O + Isoheptadecanoyllipoteichoic acid (n=24), linked, D-alanine substituted + 24 Diphosphate in the cytosol. Isoheptadecanoyl-lipoteichoic acid synthesis n=24 unlinked D-alanine substituted, encoded by B709_RS13655.
- Isoheptadecanoyllipoteichoic acid (n=24), linked, unsubstituted + 24 UDP-N-acetyl-alpha-D-glucosamine(2-) ⇌ 24 H+ + Isoheptadecanoyllipoteichoic acid (n=24), linked, N-acetyl-D-glucosamine + 24 UDP in the cytosol. isoheptadecanoyl-lipoteichoic acid synthesis (n=24), linked, N-acetylglucosamine substituted (EC 2.7.8.-), encoded by B709_RS12840.
- 1,2-Diisopentadecanoyl-sn-glycerol + UDPglucose ⇌ H+ + Monoglucosyl-1,2 diisopentadecanoylglycerol + UDP in the cytosol. isopentadecanoyl-UDP-glucosyltransferase (monoglucosyl), encoded by B709_RS14055.
- Monoglucosyl-1,2 diisopentadecanoylglycerol + UDPglucose ⇌ Diglucosyl-1,2 diisopentadecanoylglycerol + H+ + UDP in the cytosol. isopentadecanoyl-UDP-glucosyltransferase (diglucosyl), encoded by B709_RS14055.
- 1,2-Diisotetradecanoyl-sn-glycerol + UDPglucose ⇌ H+ + Monoglucosyl-1,2 diisotetradecanoylglycerol + UDP in the cytosol. isotetradecanoyl-UDP-glucosyltransferase (monoglucosyl), encoded by B709_RS14055.
- Monoglucosyl-1,2 diisotetradecanoylglycerol + UDPglucose ⇌ Diglucosyl-1,2 diisotetradecanoylglycerol + H+ + UDP in the cytosol. isotetradecanoyl-UDP-glucosyltransferase (diglucosyl), encoded by B709_RS14055.
- 1,2-Diisohexadecanoyl-sn-glycerol + UDPglucose ⇌ H+ + Monoglucosyl-1,2 diisohexadecanoylglycerol + UDP in the cytosol. isohexadecanoyl-UDP-glucosyltransferase (monoglucosyl), encoded by B709_RS14055.
- Monoglucosyl-1,2 diisohexadecanoylglycerol + UDPglucose ⇌ Diglucosyl-1,2 diisohexadecanoylglycerol + H+ + UDP in the cytosol. isohexadecanoyl-UDP-glucosyltransferase (diglucosyl), encoded by B709_RS14055.
- 1,2-Diacyl-sn-glycerol (ditetradecanoyl, n-C14:0) + UDPglucose ⇌ H+ + Monoglucosyl-1,2 dimyristoylglycerol + UDP in the cytosol. Myristoyl-UDP-glucosyltransferase monoglucosyl, encoded by B709_RS14055.
- Monoglucosyl-1,2 dimyristoylglycerol + UDPglucose ⇌ Diglucosyl-1,2 dimyristoylglycerol + H+ + UDP in the cytosol. Myristoyl-UDP-glucosyltransferase diglucosyl, encoded by B709_RS14055.
- D-Glucosamine 1-phosphate ⇌ D-Glucosamine 6-phosphate in the cytosol. phosphoglucosamine mutase (EC 5.4.2.10), encoded by 1214901.3.478_3.peg or 1214901.3.806_3.peg.
- 1,2-Diacyl-sn-glycerol (dihexadecanoyl, n-C16:0) + UDPglucose ⇌ H+ + Monoglucosyl-1,2 dipalmitoylglycerol + UDP in the cytosol. Palmitoyl-UDP-glucosyltransferase monoglucosyl, encoded by B709_RS14055.
- Monoglucosyl-1,2 dipalmitoylglycerol + UDPglucose ⇌ Diglucosyl-1,2 dipalmitoylglycerol + H+ + UDP in the cytosol. Palmitoyl-UDP-glucosyltransferase diglucosyl, encoded by B709_RS14055.
- Glycerol 3-phosphate + Stearoyl-CoA (n-C18:0CoA) → 1-octadecanoyl-sn-glycerol 3-phosphate + CoA in the cytosol. Stearoyl-glycerol-3-phosphate O-acyltransferase, encoded by B709_RS16030 and B709_RS15100.
- 1,2-Diacyl-sn-glycerol (dioctadecanoyl, n-C18:0) + UDPglucose → H+ + Monoglucosyl-1,2 distearoylglycerol + UDP in the cytosol. Stearoyl-UDP-glucosyltransferase monoglucosyl, encoded by B709_RS14055.
- Monoglucosyl-1,2 distearoylglycerol + UDPglucose → Diglucosyl-1,2 distearoylglycerol + H+ + UDP in the cytosol. Stearoyl-UDP-glucosyltransferase diglucosyl, encoded by B709_RS14055.
- 24 CDPglycerol + Diglucosyl-1,2 distearoylglycerol ⇌ 24 CMP + 24 H+ + Stearoyllipoteichoic acid (n=24), linked, unsubstituted in the cytosol. stearoyl-lipoteichoic acid synthesis (n=24), linked, unsubstituted (EC 2.7.8.12), no gene assigned.
- Stearoyllipoteichoic acid (n=24), linked, unsubstituted + 24 UDPglucose ⇌ 24 H+ + Stearoyllipoteichoic acid (n=24), linked, glucose substituted + 24 UDP in the cytosol. Stearoyl-lipoteichoic acsd synthesis n=24 linked glucose substituted, encoded by B709_RS11940 or B709_RS18335 or B709_RS11945.
- 24 D-alanine + 24 ATP + Stearoyllipoteichoic acid (n=24), linked, unsubstituted → 24 AMP + 24 H2O + 24 Diphosphate + Stearoyllipoteichoic acid (n=24), linked, D-alanine substituted in the cytosol. Stearoyl-lipoteichoic acid synthesis n=24 unlinked D-alanine substituted, encoded by B709_RS13655.
- Stearoyllipoteichoic acid (n=24), linked, unsubstituted + 24 UDP-N-acetyl-alpha-D-glucosamine(2-) ⇌ 24 H+ + Stearoyllipoteichoic acid (n=24), linked, N-acetyl-D-glucosamine + 24 UDP in the cytosol. stearoyl-lipoteichoic acid synthesis (n=24), linked, N-acetylglucosamine substituted (EC 2.7.8.-), encoded by B709_RS12840.
- Glycerol 3-phosphate + Tetradecanoyl-CoA (n-C14:0CoA) ⇌ 1-tetradecanoyl-sn-glycerol 3-phosphate + CoA in the cytosol. Tetradecanoyl-CoA(myristoyl)-glycerol-3-phosphate O-acyltransferase, encoded by B709_RS16030 and B709_RS15100.
- 24 CDPglycerol + Diglucosyl-1,2 dianteisoheptadecanoylglycerol ⇌ Anteisoheptadecanoyllipoteichoic acid (n=24), linked, unsubstituted + 24 CMP + 24 H+ in the cytosol. anteisoheptadecanoyl-lipoteichoic acid synthesis (n=24), linked, unsubstituted (EC 2.7.8.12), no gene assigned.
- Anteisoheptadecanoyllipoteichoic acid (n=24), linked, unsubstituted + 24 UDPglucose ⇌ Anteisoheptadecanoyllipoteichoic acid (n=24), linked, glucose substituted + 24 H+ + 24 UDP in the cytosol. Anteisoheptadecanoyl-lipoteichoic acid synthesis n=24 linked glucose substituted, encoded by B709_RS11945 or B709_RS18335 or B709_RS11940.
- Anteisoheptadecanoyllipoteichoic acid (n=24), linked, unsubstituted + 24 D-alanine + 24 ATP → Anteisoheptadecanoyllipoteichoic acid (n=24), linked, D-alanine substituted + 24 AMP + 24 H2O + 24 Diphosphate in the cytosol. Anteisoheptadecanoyl-lipoteichoic acid synthesis n=24 unlinked D-alanine substituted, encoded by B709_RS13655.
- Anteisoheptadecanoyllipoteichoic acid (n=24), linked, unsubstituted + 24 UDP-N-acetyl-alpha-D-glucosamine(2-) ⇌ Anteisoheptadecanoyllipoteichoic acid (n=24), linked, N-acetyl-D-glucosamine + 24 H+ + 24 UDP in the cytosol. anteisoheptadecanoyl-lipoteichoic acid synthesis (n=24), linked, N-acetylglucosamine substituted (EC 2.7.8.-), encoded by B709_RS12840.
- Myristoyllipoteichoic acid (n=24), linked, unsubstituted + 24 UDPglucose ⇌ 24 H+ + Myristoyllipoteichoic acid (n=24), linked, glucose substituted + 24 UDP in the cytosol. Myristoyl-lipoteichoic acid synthesis n=24 linked glucose substituted, encoded by B709_RS11945 or B709_RS18335 or B709_RS11940.
- Palmitoyllipoteichoic acid (n=24), linked, unsubstituted + 24 UDPglucose ⇌ 24 H+ + Palmitoyllipoteichoic acid (n=24), linked, glucose substituted + 24 UDP in the cytosol. Palmitoyl-lipoteichoic acid synthesis n=24 linked glucose substituted, encoded by B709_RS11940 or B709_RS18335 or B709_RS11945.
- Anteisopentadecanoyllipoteichoic acid (n=24), linked, unsubstituted + 24 UDPglucose ⇌ Anteisopentadecanoyllipoteichoic acid (n=24), linked, glucose substituted + 24 H+ + 24 UDP in the cytosol. Anteisopentadecanoyl-lipoteichoic acid synthesis n=24 linked glucose substituted, encoded by B709_RS11940 or B709_RS11945 or B709_RS18335.
- Isotetradecanoyllipoteichoic acid (n=24), linked, unsubstituted + 24 UDPglucose ⇌ 24 H+ + Isotetradecanoyllipoteichoic acid (n=24), linked, glucose substituted + 24 UDP in the cytosol. Isotetradecanoyl-lipoteichoic acid synthesis n=24 linked glucose substituted, encoded by B709_RS11945 or B709_RS18335 or B709_RS11940.
- Isopentadecanoyllipoteichoic acid (n=24), linked, unsubstituted + 24 UDPglucose ⇌ 24 H+ + Isopentadecanoyllipoteichoic acid (n=24), linked, glucose substituted + 24 UDP in the cytosol. Isopentadecanoyl-lipoteichoic acid synthesis n=24 linked glucose substituted, encoded by B709_RS11940 or B709_RS11945 or B709_RS18335.
- Isohexadecanoyllipoteichoic acid (n=24), linked, unsubstituted + 24 UDPglucose ⇌ 24 H+ + Isohexadecanoyllipoteichoic acid (n=24), linked, glucose substituted + 24 UDP in the cytosol. Isohexadecanoyl-lipoteichoic acid synthesis n=24 linked glucose substituted, encoded by B709_RS11940 or B709_RS11945 or B709_RS18335.
- 24 D-alanine + 24 ATP + Myristoyllipoteichoic acid (n=24), linked, unsubstituted → 24 AMP + 24 H2O + Myristoyllipoteichoic acid (n=24), linked, D-alanine substituted + 24 Diphosphate in the cytosol. Myristoyl-lipoteichoic acid synthesis n=24 unlinked D-alanine substituted, encoded by B709_RS13655.
- 24 D-alanine + 24 ATP + Palmitoyllipoteichoic acid (n=24), linked, unsubstituted → 24 AMP + 24 H2O + Palmitoyllipoteichoic acid (n=24), linked, D-alanine substituted + 24 Diphosphate in the cytosol. Palmitoyl-lipoteichoic acid synthesis n=24 unlinked D-alanine substituted, encoded by B709_RS13655.
- Anteisopentadecanoyllipoteichoic acid (n=24), linked, unsubstituted + 24 D-alanine + 24 ATP → Anteisopentadecanoyllipoteichoic acid (n=24), linked, D-alanine substituted + 24 AMP + 24 H2O + 24 Diphosphate in the cytosol. Anteisopentadecanoyl-lipoteichoic acid synthesis n=24 unlinked D-alanine substituted, encoded by B709_RS13655.
- 24 D-alanine + 24 ATP + Isotetradecanoyllipoteichoic acid (n=24), linked, unsubstituted → 24 AMP + 24 H2O + Isotetradecanoyllipoteichoic acid (n=24), linked, D-alanine substituted + 24 Diphosphate in the cytosol. Isotetradecanoyl-lipoteichoic acid synthesis n=24 unlinked D-alanine substituted, encoded by B709_RS13655.
- 24 D-alanine + 24 ATP + Isopentadecanoyllipoteichoic acid (n=24), linked, unsubstituted → 24 AMP + 24 H2O + Isopentadecanoyllipoteichoic acid (n=24), linked, D-alanine substituted + 24 Diphosphate in the cytosol. Isopentadecanoyl-lipoteichoic acid synthesis n=24 unlinked D-alanine substituted, encoded by B709_RS13655.
- 24 D-alanine + 24 ATP + Isohexadecanoyllipoteichoic acid (n=24), linked, unsubstituted → 24 AMP + 24 H2O + Isohexadecanoyllipoteichoic acid (n=24), linked, D-alanine substituted + 24 Diphosphate in the cytosol. Isohexadecanoyl-lipoteichoic acid synthesis n=24 unlinked D-alanine substituted, encoded by B709_RS13655.
- Myristoyllipoteichoic acid (n=24), linked, unsubstituted + 24 UDP-N-acetyl-alpha-D-glucosamine(2-) ⇌ 24 H+ + Myristoyllipoteichoic acid (n=24), linked, N-acetyl-D-glucosamine + 24 UDP in the cytosol. myristoyl-lipoteichoic acid synthesis (n=24), linked, N-acetylglucosamine substituted (EC 2.7.8.-), encoded by B709_RS12840.
- Palmitoyllipoteichoic acid (n=24), linked, unsubstituted + 24 UDP-N-acetyl-alpha-D-glucosamine(2-) ⇌ 24 H+ + Palmitoyllipoteichoic acid (n=24), linked, N-acetyl-D-glucosamine + 24 UDP in the cytosol. palmitoyl-lipoteichoic acid synthesis (n=24), linked, N-acetylglucosamine substituted (EC 2.7.8.-), encoded by B709_RS12840.
- Anteisopentadecanoyllipoteichoic acid (n=24), linked, unsubstituted + 24 UDP-N-acetyl-alpha-D-glucosamine(2-) ⇌ Anteisopentadecanoyllipoteichoic acid (n=24), linked, N-acetyl-D-glucosamine + 24 H+ + 24 UDP in the cytosol. anteisopentadecanoyl-lipoteichoic acid synthesis (n=24), linked, N-acetylglucosamine substituted (EC 2.7.8.-), encoded by B709_RS12840.
- Isotetradecanoyllipoteichoic acid (n=24), linked, unsubstituted + 24 UDP-N-acetyl-alpha-D-glucosamine(2-) ⇌ 24 H+ + Isotetradecanoyllipoteichoic acid (n=24), linked, N-acetyl-D-glucosamine + 24 UDP in the cytosol. isotetradecanoyl-lipoteichoic acid synthesis (n=24), linked, N-acetylglucosamine substituted (EC 2.7.8.-), encoded by B709_RS12840.
- Isopentadecanoyllipoteichoic acid (n=24), linked, unsubstituted + 24 UDP-N-acetyl-alpha-D-glucosamine(2-) ⇌ 24 H+ + Isopentadecanoyllipoteichoic acid (n=24), linked, N-acetyl-D-glucosamine + 24 UDP in the cytosol. isopentadecanoyl-lipoteichoic acid synthesis (n=24), linked, N-acetylglucosamine substituted (EC 2.7.8.-), encoded by B709_RS12840.
- Isohexadecanoyllipoteichoic acid (n=24), linked, unsubstituted + 24 UDP-N-acetyl-alpha-D-glucosamine(2-) ⇌ 24 H+ + Isohexadecanoyllipoteichoic acid (n=24), linked, N-acetyl-D-glucosamine + 24 UDP in the cytosol. isohexadecanoyl-lipoteichoic acid synthesis (n=24), linked, N-acetylglucosamine substituted (EC 2.7.8.-), encoded by B709_RS12840.
- H+ + NADPH + UDP-N-acetyl-3-O-(1-carboxyvinyl)-D-glucosamine → NADP+ + UDP-N-acetylmuramate in the cytosol. UDP-N-acetylenolpyruvoylglucosamine reductase (EC 1.1.1.158), encoded by B709_RS12795.
- L-alanine + ATP + UDP-N-acetylmuramate → ADP + H+ + phosphate + UDP-N-acetylmuramoyl-L-alanine in the cytosol. UDP-N-acetylmuramoyl-L-alanine synthetase (EC 6.3.2.8), encoded by B709_RS04475.
- ATP + D-Glutamate + UDP-N-acetylmuramoyl-L-alanine → ADP + H+ + phosphate + UDP-N-acetylmuramoyl-L-alanyl-D-glutamate in the cytosol. UDP-N-acetylmuramoyl-L-alanyl-D-glutamate synthetase (EC 6.3.2.9), encoded by B709_RS14875.
- meso-2,6-Diaminoheptanedioate + ATP + UDP-N-acetylmuramoyl-L-alanyl-D-glutamate → ADP + H+ + phosphate + UDP-N-acetylmuramoyl-L-alanyl-D-gamma-glutamyl-meso-2,6-diaminopimelate in the cytosol. UDP-N-acetylmuramoyl-L-alanyl-D-glutamyl-meso-2,6-diaminopimelate synthetase (EC 6.3.2.13), no gene assigned.
- D-Alanyl-D-alanine + ATP + UDP-N-acetylmuramoyl-L-alanyl-D-gamma-glutamyl-meso-2,6-diaminopimelate → ADP + H+ + phosphate + UDP-N-acetylmuramoyl-L-alanyl-D-glutamyl-meso-2,6-diaminopimeloyl-D-alanyl-D-alanine in the cytosol. UDP-N-acetylmuramoyl-L-alanyl-D-glutamyl-meso-2,6-diaminopimeloyl-D-alanyl-D-alanine synthetase (EC 6.3.2.15), no gene assigned.
- Farnesyl diphosphate + 8 Isopentenyl diphosphate → 8 Diphosphate + Undecaprenyl diphosphate in the cytosol. Undecaprenyl diphosphate synthase (EC 2.5.1.31), encoded by B709_RS15565.
- 2-Octaprenyl-6-methoxy-1,4-benzoquinone + S-Adenosyl-L-methionine → 2-Octaprenyl-3-methyl-6-methoxy-1,4-benzoquinone + S-Adenosyl-L-homocysteine + H+ in the cytosol. URFGTT (EC 2.1.1.-), encoded by 1214901.3.1287_13.peg or 1214901.3.2484_13.peg.

Genes: B709_RS12840, B709_RS13645, B709_RS13640, B709_RS13655, B709_RS13650, B709_RS12305, 1214901.3.1478_5_4.peg, B709_RS15805, B709_RS15100, B709_RS16030, B709_RS14055, B709_RS14870, B709_RS04425, B709_RS16495, 1214901.3.478_3.peg, 1214901.3.806_3.peg, B709_RS18335, B709_RS11945, B709_RS11940, B709_RS05290, B709_RS12295, B709_RS12300, B709_RS05285, B709_RS09885, B709_RS16345, B709_RS14875, B709_RS04475, B709_RS12795, B709_RS12525, B709_RS15565, 1214901.3.1287_13.peg, 1214901.3.2484_13.peg

Subsystem: Cell wall biosynthesis